folate transformations I in Bacteroides ovatus
Subsystem of Generated by homology with MetaCyc database (JunGeng/Microbiota-D3), a genome-scale metabolic model of Bacteroides ovatus. It holds 8 reactions and 11 genes.

1. cob(I)alamin-dependent methionine synthase, EC 2.1.1.13
   5-METHYL-THF-GLU-N + L-homocysteine → L-methionine + H4PteGlun  (system)
   Genes: metH [WP_004296934.1] or Bovatus_RS00625 [WP_004297356.1]

2. serine hydroxymethyltransferase;5,10-methylenetetrahydrofolate:glycine hydroxymethyltransferase, EC 2.1.2.1
   L-serine + H4PteGlun ⇌ glycine + (-)CH2H4folate + H2O  (system)
   Genes: glyA [WP_004295787.1]

3. gcv system;glycine decarboxylase;glycine cleavage complex
   glycine + NAD+ + H4PteGlun ⇌ ammonium + CO2 + (-)CH2H4folate + NADH  (system)
   Genes: gcvP [WP_004300404.1] or gcvT [WP_004302054.1]

4. 5,10-methylenetetrahydrofolate reductase;methylene tetrahydrofolate reductase, EC 1.5.1.20
   (-)CH2H4folate + NADH + H+ → 5-METHYL-THF-GLU-N + NAD+  (system)
   Genes: Bovatus_RS22795 [WP_004301919.1] or Bovatus_RS22800 [WP_004301920.1]

5. NADP-dependent methylene tetrahydrofolate dehydrogenase;NADP+-dependent methylenetetrahydrofolate dehydrogenase;NADP-dependent methylenetetrahydrofolate dehydrogenase;5,10-methylenetetrahydrofolate:NADP+ oxidoreductase, EC 1.5.1.5
   (-)CH2H4folate + NADP+ ⇌ 5-10-METHENYL-THF-GLU-N + NADPH  (system)
   Genes: folD [WP_004300797.1]

6. methenyl tetrahydrofolate cyclohydrolase;methenyltetrahydrofolate cyclohydrolase;5,10-methenyltetrahydrofolate 5-hydrolase (decyclizing);5,10-methenyl-tetrahydropteroyl-[gamma-Glu] 5-hydrolase (decyclizing), EC 3.5.4.9
   5-10-METHENYL-THF-GLU-N + H2O ⇌ FORMYL-THF-GLU-N + H+  (system)
   Genes: Bovatus_RS13360 [WP_004296316.1] or folD [WP_004300797.1]

7. 10-formyltetrahydrofolate hydrolase;formyltetrahydrofolate deformylase, EC 3.5.1.10
   FORMYL-THF-GLU-N + H2O → formate + H+ + H4PteGlun  (system)
   Genes: purU [WP_004297049.1]

8. formate--tetrahydrofolate ligase;formate:tetrahydrofolate ligase;formyltetrahydrofolate synthetase;formate:tetrahydropteroylpolyglutamate ligase;formate-tetrahydrofolate ligase, EC 6.3.4.3
   ATP + formate + H4PteGlun ⇌ ADP + FORMYL-THF-GLU-N + phosphate  (system)
   Genes: Bovatus_RS04440 [WP_004295785.1]

Genes: metH, Bovatus_RS00625, glyA, gcvP, gcvT, purU, Bovatus_RS04440, Bovatus_RS22795, Bovatus_RS22800, folD, Bovatus_RS13360